Exchange and demand reactions in an organism or community that the file does not name
Subsystem of SRR9220396.asm1 (Gibbons-Lab/2021_microbiome_course_data), a genome-scale metabolic model of an organism or community that the file does not name. It holds 266 reactions.

Boundary reactions, cytosol, leaves the system: 2-Octaprenyl-6-hydroxyphenol; Lipoate (protein bound); (2R,4S)-2-methyl-2,3,3,4-tetrahydroxytetrahydrofuran.
Boundary reactions, extracellular space, both ways: (R)-Propane-1,2-diol; (S)-Propane-1,2-diol; 1,4-alpha-D-glucan; 2,5-diketo-D-gluconate; 2-Dehydro-D-gluconate; 2 hydroxy 3 methyl butanoate; 2 hydroxy 3 methyl pentanoate; 2 Hydroxymethyl phenol; N 2 methyl 3 5 dinitrophenyl 4 methyl 3 5 dinitroaniline; 2 methylpropanoic acid; 2-Phosphoglycolate; 3,4-Dihydroxybenzoate; N N bis 3 5 dinitrotolyl amine; 3-Methylbutanoic acid; 3 methylbutanoic acid; 4-Aminobutanoate; 4-Aminobenzoate; 4-aminobenzoyl-glutamate; 4-Amino-5-hydroxymethyl-2-methylpyrimidine; 4-Hydroxy-benzyl alcohol; 4-Hydroxybenzoate; Trans 4 Hydroxy L proline; 4 Oxopentanoate; 5-Aminopentanoate; 5'-deoxyribose; L-alanine-L-glutamate; L-Cysteate; 4-aminobenzoate-glutamate; L Arabinitol; Acetate; Acetoacetate; Acetaldehyde; N-Acetyl-D-glucosamine; N-Acetyl-D-mannosamine; N-Acetylmuramate; N-Acetylneuraminate; R Acetoin; Acetamide; Adenine; Adenosine; Beta-Alanine; Ala L asp L; Ala L glu L; Ala-L-Thr-L; D-Alanine; L-Alanine; Ala-Gln; Ala-His; Ala-Leu; L-alanylglycine; N-Acetyl-D-glucosamine(anhydrous)N-Acetylmuramic acid; L-Arabinose; Arbutin; L-Arginine; L-Ascorbate; L-Asparagine; L-Aspartate; Biotin; Butyrate (n-C4:0); Benzoate; Calcium; Cellulose (n=4 repeating units); Cellobiose; Cys Gly; Choline; Choline sulfate; N,N'-diacetylchitobiose; Citrate; Chloride; Carboxymycobactin T (R=8 carbon, final carbon is carboxyl group); CO2; Co2+; L-Carnitine; Copper; Cu+; L-Cysteine; Cytidine; 2,3-dihydroxybenzoate; Diacetylchitobiose; Deoxyadenosine; Deoxycytidine; Dextrin; Deoxyguanosine; Dihydroxyacetone; Deoxyinosine; Deoxyribose; Deoxyuridine; Enterochelin; Ethanolamine; Fe2+; Iron (Fe3+); Fe(III)dicitrate; Ferrypyoverdine P putida KT2440 specific; Fe-enterobactin; Folate; Formate; D-Fructose; Fumarate; Sn-Glycero-3-phosphocholine; Sn-Glycero-3-phosphoethanolamine; Glycerophosphoglycerol; Sn-Glycero-3-phospho-1-inositol; Glycerophosphoserine; Beta D-Galactose; D-Galactose; D-Galactarate; D-Galactonate; D Galactarate; Galactomannan(n=4 repeat units mannose, alpha-1,4 man); Galactomannan(n=6 repeat units mannose, alpha-1,4 man); Galactitol; D-Galacturonate; D-Glucosamine; D-Glucose; Alpha D-glucose; D Gluconate; D-Glucarate; D-Glucuronate; L-Glutamine; L-Glutamate; Beta-1,3/1,4-glucan (Barley, n=4, Glc beta1->3,4 Glc); Beta-1,3/1,4-glucan (Barley, n=6, Glc beta1->3,4 Glc); Gly asn L; Gly asp L; Gly-Cys; Glycine; Gly-Gln; Gly glu L; Gly-Leu; Gly-Met; Gly-Phe; Gly pro L C7H12N2O3; Gly-Tyr; D-Glyceraldehyde; Glycine betaine; Glycerol 2-phosphate; Glycerol 3-phosphate; (R)-Glycerate; Glycerol; Glycine-glycine-glutamine tripeptide; Oxidized glutathione; Reduced glutathione; Guanine; Hydrogen peroxide; H2O; Hydrogen sulfide; H+; Bicarbonate; Hexanesulfonate; L-Histidine.
Boundary reactions, extracellular space, both ways: Hydroquinone; Hypoxanthine; Isobutanol; Isocitrate; L-Isoleucine; Indole 3 acetate; Myo-Inositol; Inosine; Iron bound extracellular staphyloferrin A; Iron bound extracellular staphyloferrin B; Potassium; L-Lactate; Lactose; L-Leucine; Lipoate; Laminaribiose; L-Lysine; Lysine-glutamine-glycine tripeptide; Alpha Methyl D glucoside; L-Malate; Maltose; Maltoheptaose; Maltohexaose; Maltotriose; Maltotetraose; D-Mannose; Mannobiose (beta-1,4); 2(alpha-D-Mannosyl)-D-glycerate; Mannotriose (beta-1,4); Beta Methylglucoside; Melibiose; Methanol; Met L ala L C8H16N2O3S; D-Methionine; L-Methionine; L methionine R oxide; L Methionine S oxide; L-methionine-R-sulfoxide; L-Methionine Sulfoxide; Magnesium; Manganese; D-Mannitol 1-phosphate; D-Mannitol; Molybdate; Methanesulfonate; Nitrous oxide; Ammonium; Nitrite; Nitrate; Nitric oxide; O2; L Ornithine; Ornithine; Oxalate; Phenylacetaldehyde; Phenylethyl alcohol; Phenethylamine; L-Phenylalanine; Protoheme; Phosphate; (R)-Pantothenate; Propanoyl phosphate; Diphosphate; L-Proline; Proline-histidine-glutamine tripeptide; Putrescine; Pyoverdine P putida specific; Raffinose; D-Ribose; Riboflavin C17H20N4O6; L-Rhamnose; Sulfur; Salicylate; Salmochelin-S4; Salmochelin-S4-Fe-III; Salicin; D-Sorbitol; Selenate; D-Serine; L-Serine; Serine-glutamine-glycine tripeptide; Selenite; Sulfite; Sulfate; Spermidine; Staphyloferrin A; Staphyloferrin B; Succinate; Sucrose; Taurine; Tetrathionate; Tagatose; Thiamin; L-Threonine; Thymidine; 2 4 6 Trinitrotoluene; Trehalose; L-Tryptophan; Thiosulfate; L-Tyrosine; Undecaprenyl diphosphate; Undecaprenyl phosphate; Uracil; Urate; Urea; Uridine; L-Valine; Xanthine; Xylotriose; D-Xylose; Xylan (4 backbone units, 1 glcur side chain); Xylobiose; Zinc.